Geraniol degradation in Schleiferilactobacillus shenzhenensis
Subsystem of Lactobacillus shenzhenensis LY-73 (Tjmoutinho/Lactobacillus), a genome-scale metabolic model of Schleiferilactobacillus shenzhenensis. It holds 4 reactions and 3 genes.
The model file names no subsystems; reactions are grouped by the subsystem or pathway that their identifiers have in BiGG, VMH, KEGG or MetaCyc, so a group may be only a fragment of its pathway.

reaction | equation | compartment | EC | gene rule | PMID
rxn07875_c: rxn07875 | H2O + NAD + Geranial ⇌ NADH + 2 H+ + Geranic acid | cytosol | 1.2.1.-, 1.2.1.86 | 1231336_._3_._peg_._1762 | -
rxn07876_c: rxn07876 | H2O + NAD + (R)-(+)-Citronellal ⇌ NADH + 2 H+ + Citronellate | cytosol | 1.2.1.- | 1231336_._3_._peg_._1762 | -
rxn07885_c: rxn07885 | H2O + NAD + (S)-(-)-Citronellal ⇌ NADH + 2 H+ + Citronellate | cytosol | 1.2.1.- | 1231336_._3_._peg_._1762 | -
rxn07883_c: 3-hydroxy-5-methylhex-4-enoyl-CoA:NAD+ oxidoreductase | NAD + 3-Hydroxy-5-methylhex-4-enoyl-CoA ⇌ NADH + H+ + 5-Methyl-3-oxo-4-hexenoyl-CoA | cytosol | 1.1.1.35 | 1231336_._3_._peg_._2343 or 1231336_._3_._peg_._2647 | -

Genes: 1231336_._3_._peg_._1762, 1231336_._3_._peg_._2343, 1231336_._3_._peg_._2647